KBase model GCF_000174395.2, a genome-scale metabolic model of Enterococcus faecium DO: subsystems with one or two reactions
The model file names no subsystems; reactions are grouped by the subsystem or pathway that their identifiers have in BiGG, VMH, KEGG or MetaCyc, so a group may be only a fragment of its pathway.

Biosynthesis of siderophore group nonribosomal peptides
1. Isochorismate pyruvate-hydrolase (rxn02177_c0), EC 3.3.2.1
   H2O + Isochorismate => Pyruvate + 2,3-Dihydroxy-2,3-dihydrobenzoate  (cytosol)
   Genes: HMPREF0351_11518 and HMPREF0351_10514

S-adenosyl-L-methionine cycle I
1. S-ribosylhomocysteine lyase (rxn05958_c0), EC 4.4.1.21
   S-Ribosylhomocysteine => Homocysteine + 4-5-dihydroxy-2-3-pentanedione  (cytosol)
   Genes: HMPREF0351_10470

(aminomethyl)phosphonate degradation
1. diphosphate phosphohydrolase (rxn00001_c0), EC 3.6.1.1
   H2O + PPi => 2 Phosphate + H+  (cytosol)
   Genes: HMPREF0351_11150

Vitamin B6 metabolism
1. D-erythrose 4-phosphate:NAD+ oxidoreductase (rxn01331_c0), EC 1.2.1.72
   H2O + NAD + D-Erythrose4-phosphate => NADH + 2 H+ + 4-Phosphoerythronate  (cytosol)
   Genes: HMPREF0351_12067 and HMPREF0351_11300
2. Pyridoxal 5-phosphate synthase (rxn05144_c0)
   L-Glutamine + Glyceraldehyde3-phosphate + D-Ribulose5-phosphate => 3 H2O + Phosphate + Pyridoxal phosphate + L-Glutamate + H+  (cytosol)

Methionine Metabolism
1. L-Serine hydro-lyase (adding homocysteine) (rxn00953_c0), EC 4.2.1.22
   L-Serine + Homocysteine <=> H2O + Cystathionine  (cytosol)
   Genes: HMPREF0351_10472

Cysteine Metabolism
1. O3-acetyl-L-serine:thiosulfate 2-amino-2-carboxyethyltransferase (reducing, L-cysteine-forming) (rxn05733_c0), EC 2.5.1.47, 2.5.1.49
   H2S2O3 + O-Acetyl-L-serine + trdrd => Acetate + H+ + Sulfite + L-Cysteine + trdox  (cytosol)
   Genes: HMPREF0351_11314 and HMPREF0351_11313

Taurine and hypotaurine metabolism
1. ATP:acetate phosphotransferase (rxn00225_c0), EC 2.7.2.1, 2.7.2.15
   ATP + Acetate <=> ADP + Acetylphosphate  (cytosol)
   Genes: HMPREF0351_12451
2. acetyl-CoA:phosphate acetyltransferase (rxn00173_c0), EC 2.3.1.8
   Phosphate + Acetyl-CoA <=> CoA + Acetylphosphate  (cytosol)
   Genes: HMPREF0351_10676

Transport, Vacuolar
1. H2Ot5 (rxn05319_c0)
   H2O [cytosol] => H2O [extracellular space]

Purine and Pyrimidine Biosynthesis
1. dihydroorotic acid (menaquinone-8) (rxn08336_c0), EC 1.3.3.1
   S-Dihydroorotate + Menaquinone 8 => Orotate + Menaquinol 8  (cytosol)
   Genes: HMPREF0351_11355 and HMPREF0351_11354 and HMPREF0351_11431

Phenylalanine metabolism
1. acetaldehyde:NAD+ oxidoreductase (CoA-acetylating) (rxn00171_c0), EC 1.2.1.10
   NAD + CoA + Acetaldehyde <=> NADH + Acetyl-CoA + H+  (cytosol)
   Genes: HMPREF0351_10204
2. L-Phenylalanine:2-oxoglutarate aminotransferase (rxn00493_c0), EC 2.6.1.1, 2.6.1.5, 2.6.1.57
   2-Oxoglutarate + L-Phenylalanine <=> L-Glutamate + Phenylpyruvate  (cytosol)
   Genes: HMPREF0351_10484

poly(ribitol phosphate) wall teichoic acid biosynthesis I (B. subtilis)
1. UDP-N-acetyl-D-mannosamine:N-acetyl-beta-D-glucosaminyldiphosphoundecaprenol beta-1,4-N-acetylmannosaminyltransferase (rxn03852_c0), EC 2.4.1.187
   UDP-N-acetyl-D-mannosamine + Undecaprenyl diphospho N-acetyl-glucosamine <=> UDP + N-Acetyl-beta-D-mannosaminyl-1,4-N-acetyl-D- glucosaminyldiphosphoundecaprenol  (cytosol)
   Genes: HMPREF0351_11961

Phosphonate and phosphinate metabolism
1. (2-Aminoethyl)phosphonate:pyruvate aminotransferase (rxn02900_c0), EC 2.6.1.37
   Pyruvate + Ciliatine <=> L-Alanine + Phosphonoacetaldehyde  (cytosol)
   Genes: HMPREF0351_11688
2. 2-Phosphonoacetaldehyde phosphonohydrolase (rxn00537_c0), EC 3.11.1.1
   H2O + Phosphonoacetaldehyde => Phosphate + H+ + Acetaldehyde  (cytosol)
   Genes: HMPREF0351_11690 and HMPREF0351_11689

glycerol degradation I
1. glycerol transport in/out via diffusion reversible (rxn05581_c0)
   Glycerol [cytosol] <=> Glycerol [extracellular space]
   Genes: HMPREF0351_10389 and HMPREF0351_10121

Teichoic acid biosynthesis
1. trans-hexaprenyltranstransferase (rxn03891_c0), EC 2.5.1.-, 2.5.1.30
   Isopentenyldiphosphate + all-trans-Hexaprenyl diphosphate => PPi + H+ + all-trans-Heptaprenyl diphosphate  (cytosol)
   Genes: HMPREF0351_12675 and HMPREF0351_12674

superpathway of phospholipid biosynthesis I (bacteria)
1. acyl-CoA:sn-glycerol-3-phosphate 1-O-acyltransferase (rxn10204_c0), EC 2.3.1.15
   Glycerol-3-phosphate + strcoa => CoA + 1-octadecanoyl-sn-glycerol 3-phosphate  (cytosol)
   Genes: HMPREF0351_11144 and HMPREF0351_10094

Peptidoglycan Metabolism
1. Undecaprenyl-diphospho-N-acetylmuramoyl-(N-acetylglucosamine)- (rxn03406_c0), EC 6.3.1.2
   ATP + NH3 + Undecaprenyl-diphospho-N-acetylmuramoyl-(N-acetylglucosamine)-L-alanyl-D-glutamyl-L-lysyl-D-alanyl-D-alanine => ADP + Phosphate + H+ + Undecaprenyl-diphospho-N-acetylmuramoyl-(N-acetylglucosamine)-L-alanyl-D-glutaminyl-L-lysyl-D-alanyl-D-alanine  (cytosol)
   Genes: HMPREF0351_10718

Synthesis and degradation of ketone bodies
1. acetyl-CoA:acetoacetyl-CoA C-acetyltransferase (thioester-hydrolysing, carboxymethyl-forming) (rxn01454_c0), EC 2.3.3.10, 4.1.3.5
   H2O + Acetyl-CoA + Acetoacetyl-CoA => CoA + H+ + HMG-CoA  (cytosol)
   Genes: HMPREF0351_11071

Lipoic acid metabolism
1. ATP:lipoate adenylyltransferase (rxn07584_c0), EC 2.7.7.63
   ATP + Lipoate <=> PPi + Lipoyl-AMP  (cytosol)
   Genes: HMPREF0351_10758

superoxide radicals degradation
1. Superoxide:superoxide oxidoreductase (rxn00206_c0), EC 1.15.1.1
   2 H+ + 2 O2- => O2 + H2O2  (cytosol)
   Genes: HMPREF0351_10945

choline-O-sulfate degradation
1. Choline sulfate sulfohydrolase (rxn00756_c0), EC 3.1.6.6
   H2O + Choline sulfate => Sulfate + H+ + Choline  (cytosol)
   Genes: HMPREF0351_12962

Lysine degradation
1. 6-Amino-2-oxohexanoate cyclation (rxn02916_c0)
   2-Oxo-6-aminocaproate => H2O + H+ + delta1-Piperideine-2-carboxylate  (cytosol)

Citric Acid Cycle
1. fumarate reductase (rxn08527_c0), EC 1.3.99.1
   Fumarate + Menaquinol 8 <=> Succinate + Menaquinone 8  (cytosol)
   Genes: HMPREF0351_10689
2. fumarate reductase (rxn08528_c0), EC 1.3.99.1
   Fumarate + 2-Demethylmenaquinol 8 <=> Succinate + 2-Demethylmenaquinone 8  (cytosol)
   Genes: HMPREF0351_10689

rubber biosynthesis
1. Farnesyl diphosphate:Isopentenyl diphosphate farnesyl cistransferase (rxn03843_c0), EC 2.5.1.-
   Isopentenyldiphosphate + Farnesyldiphosphate => PPi + H+ + trans,trans,cis-Geranylgeranyl diphosphate  (cytosol)
   Genes: HMPREF0351_11682

glycerol degradation V
1. Phosphoenolpyruvate:glycerone phosphotransferase (rxn00745_c0), EC 2.7.1.121
   Phosphoenolpyruvate + Glycerone <=> Pyruvate + Glycerone-phosphate  (cytosol)
   Genes: HMPREF0351_10402 or HMPREF0351_10402 or HMPREF0351_10404 or HMPREF0351_10403

heterolactic fermentation
1. rxn11040 (rxn11040_c0), EC 1.1.1.343, 1.1.1.44
   NAD + 6-Phospho-D-gluconate <=> NADH + CO2 + D-Ribulose5-phosphate  (cytosol)
   Genes: HMPREF0351_11513 and HMPREF0351_11006

ATP biosynthesis
1. F(1)-ATPase (rxn10042_c0), EC 3.6.3.14, 7.1.2.2
   ADP [cytosol] + Phosphate [cytosol] + 4 H+ [extracellular space] <=> H2O [cytosol] + ATP [cytosol] + 3 H+ [cytosol]
   Genes: HMPREF0351_12049 and HMPREF0351_12050 and HMPREF0351_12047 and HMPREF0351_12048 and HMPREF0351_12046

Carbohydrates and related molecules
1. 6-phospho-beta-glucosidase (rxn09992_c0)
   H2O + Salicin-6P => D-glucose-6-phosphate + Saligenin  (cytosol)
   Genes: HMPREF0351_11991 and HMPREF0351_12922 and HMPREF0351_11990 and HMPREF0351_10627 and HMPREF0351_10380 and HMPREF0351_10626 and HMPREF0351_10377 and HMPREF0351_12275

D-Alanine metabolism
1. alanine racemase (rxn00283_c0), EC 5.1.1.1
   L-Alanine <=> D-Alanine  (cytosol)
   Genes: HMPREF0351_10182
2. D-AlanineD-Alanine ligase (ADP-forming) (rxn00851_c0), EC 6.3.2.4
   ATP + 2 D-Alanine => ADP + Phosphate + H+ + Ala-Ala  (cytosol)

Butanoate metabolism
1. Acetoacetate:CoA ligase (AMP-forming) (rxn00988_c0), EC 6.2.1.16
   ATP + CoA + Acetoacetate => PPi + AMP + H+ + Acetoacetyl-CoA  (cytosol)
   Genes: HMPREF0351_11403

superpathway of methylglyoxal degradation
1. D-lactate dehydrogenase (rxn08783_c0), EC 1.1.-.-, 1.1.2.4, 1.1.5.-
   D-Lactate + Ubiquinone-8 => Pyruvate + Ubiquinol-8  (cytosol)
   Genes: HMPREF0351_11181

aerobic respiration I (cytochrome c)
1. dihydronicotinamide adenine dinucleotide-coenzyme Q reductase (rxn08975_c0), EC 1.6.5.2, 1.6.5.3, 1.6.5.9
   NADH + H+ + Ubiquinone-8 => NAD + Ubiquinol-8  (cytosol)
   Genes: HMPREF0351_12619
2. fumarate reductase complex (i.e. FRD, involved in anaerobic respiration, repressed in aerobic respiration) (rxn09272_c0), EC 1.3.5.1, 1.3.99.1
   Succinate + Ubiquinone-8 <=> Fumarate + Ubiquinol-8  (cytosol)
   Genes: HMPREF0351_10689

ophiobolin F biosynthesis
1. geranylgeranyl-diphosphate:isopentenyl-diphosphate transtransferase (rxn05287_c0), EC 2.5.1.81
   Isopentenyldiphosphate + Geranylgeranyl diphosphate => PPi + H+ + pendp  (cytosol)
   Genes: HMPREF0351_12674 or HMPREF0351_12675

enterobacterial common antigen biosynthesis
1. UDP-N-acetyl-D-glucosamine:undecaprenyl-phosphate N-acetyl-D-glucosamine phosphotransferase (rxn08040_c0), EC 2.7.8.33
   UDP-N-acetylglucosamine + Undecaprenylphosphate <=> UMP + Undecaprenyl diphospho N-acetyl-glucosamine  (cytosol)
   Genes: HMPREF0351_10891

Quinone Biosynthesis
1. PPTT (rxn03892_c0), EC 2.5.1.-, 2.5.1.33
   Isopentenyldiphosphate + pendp => PPi + H+ + all-trans-Hexaprenyl diphosphate  (cytosol)
   Genes: HMPREF0351_12674 or HMPREF0351_12675

Benzoate degradation
1. 4-Carboxymuconolactone carboxy-lyase (rxn02483_c0), EC 4.1.1.44
   H+ + 4-Carboxymuconolactone => CO2 + 3-oxoadipate-enol-lactone  (cytosol)
   Genes: HMPREF0351_11727
2. 4-oxalocrotonate tautomerase (rxn02788_c0), EC 5.3.2.-, 5.3.2.6
   2-Hydroxymuconate => 4-Oxalocrotonate  (cytosol)
   Genes: HMPREF0351_10991

beta-Alanine metabolism
1. L-aspartate 1-carboxy-lyase (beta-alanine-forming) (rxn00346_c0), EC 4.1.1.11, 4.1.1.15
   L-Aspartate + H+ => CO2 + beta-Alanine  (cytosol)
   Genes: HMPREF0351_12940
2. (R)-Pantoate:beta-alanine ligase (AMP-forming) (rxn01791_c0), EC 6.3.2.1
   ATP + beta-Alanine + Pantoate => PPi + AMP + 2 H+ + PAN  (cytosol)
   Genes: HMPREF0351_12939

long-chain fatty acid activation
1. acyl-coenzyme A ligase (rxn09449_c0), EC 6.2.1.3
   ATP + CoA + ocdca => PPi + AMP + H+ + strcoa  (cytosol)
   Genes: HMPREF0351_11403
2. acyl-coenzyme A ligase (rxn05736_c0), EC 6.2.1.3
   ATP + CoA + Myristic acid => PPi + AMP + H+ + Myristoyl-CoA  (cytosol)
   Genes: HMPREF0351_11403

Carbon fixation pathways in prokaryotes
1. Succinate:(acceptor) oxidoreductase (rxn00288_c0), EC 1.3.99.1
   Fumarate + FADH2 => FAD + Succinate + H+  (cytosol)
   Genes: HMPREF0351_10689

Channel-type facilitator
1. potassium transport out via proton antiport (rxn05596_c0), EC 2.A.37.-.-
   H+ [extracellular space] + K+ [cytosol] <=> H+ [cytosol] + K+ [extracellular space]
   Genes: (HMPREF0351_12304 and HMPREF0351_12087) or HMPREF0351_10939

Inositol Metabolism
1. rxn03931 (rxn03931_c0), EC 3.7.1.-
   H2O + DKDI => H+ + DKH  (cytosol)
   Genes: HMPREF0351_13047

Nucleotide Metabolism
1. adenylate kinase (Inorganic triphosphate) (rxn10052_c0)
   AMP + Triphosphate <=> ADP + PPi  (cytosol)
   Genes: HMPREF0351_10079

superpathway of histidine, purine, and pyrimidine biosynthesis
1. (S)-dihydroorotate:quinone oxidoreductase (rxn08335_c0), EC 1.3.3.1, 1.3.5.2
   S-Dihydroorotate + Ubiquinone-8 => Orotate + Ubiquinol-8  (cytosol)
   Genes: HMPREF0351_11355 and HMPREF0351_11354 and HMPREF0351_11431

Transport, Outer Membrane Porin
1. Potassium uptake (rxn05206_c0), EC 1.A.1.-.-
   K+ [extracellular space] <=> K+ [cytosol]
   Genes: HMPREF0351_11293

sedoheptulose bisphosphate bypass
1. ATP:Sedoheptulose 7-phosphate 1-phosphotransferase (rxn01343_c0), EC 2.7.1.11
   ATP + Sedoheptulose7-phosphate <=> ADP + H+ + Sedoheptulose 1,7-bisphosphate  (cytosol)
   Genes: HMPREF0351_11001

pentose phosphate pathway (oxidative branch) I
1. D-glucose-6-phosphate:NADP+ 1-oxidoreductase (rxn00604_c0), EC 1.1.1.363, 1.1.1.49
   NADP + D-glucose-6-phosphate <=> NADPH + H+ + 6-phospho-D-glucono-1-5-lactone  (cytosol)
   Genes: HMPREF0351_10803

Transport, periplasmatic
1. cellobiose transport via PEP:Pyr PTS (rxn05518_c0)
   Phosphoenolpyruvate [cytosol] + CELB [extracellular space] <=> Pyruvate [cytosol] + cellobiose 6-phoshate [cytosol]
   Genes: (HMPREF0351_11014 and HMPREF0351_11060 and HMPREF0351_10329 and HMPREF0351_13089 and HMPREF0351_12514 and HMPREF0351_10812 and HMPREF0351_10333 and HMPREF0351_10813 and HMPREF0351_12512 and HMPREF0351_12955 and HMPREF0351_13056 and HMPREF0351_12356 and HMPREF0351_10332) or (HMPREF0351_12033 and HMPREF0351_10811 and HMPREF0351_12516 and HMPREF0351_10331)

Fatty acid activation
1. fatty-acid--CoA ligase (octadecenoate) (rxn09448_c0)
   ATP + CoA + octadecenoate => PPi + AMP + Octadecenoyl-CoA  (cytosol)
   Genes: HMPREF0351_11403

Citrate cycle (TCA cycle)
1. Succinate:CoA ligase (ADP-forming) (rxn00285_c0), EC 6.2.1.5
   ATP + CoA + Succinate => ADP + Phosphate + Succinyl-CoA  (cytosol)

L-lysine biosynthesis I
1. L-Aspartate-4-semialdehyde hydro-lyase (adding pyruvate and cyclizing) (rxn01644_c0), EC 4.2.1.52
   Pyruvate + L-Aspartate4-semialdehyde => 2 H2O + H+ + Dihydrodipicolinate  (cytosol)

superpathway of chorismate metabolism
1. GTP 7,8-8,9-dihydrolase (rxn00299_c0), EC 3.5.4.16
   H2O + GTP => Formate + H+ + 7,8-Dihydroneopterin 3'-triphosphate  (cytosol)
2. 1,4-dihydroxy-2-naphthoate octaprenyltransferase (rxn08333_c0), EC 2.5.1.74
   1-4-Dihydroxy-2-naphthoate + Farnesylfarnesylgeraniol => CO2 + PPi + 2-Demethylmenaquinol 8  (cytosol)

Fatty Acid Degradation
1. Fatty acid oxidation (double bond on even num. carbon), peroxisomal (rxn09468_c0)
   8 NADH + NADP + 9 Acetyl-CoA + 8 H2O2 + 8 H+ => 8 H2O + 8 NAD + NADPH + 8 O2 + 8 CoA + Octadecenoyl-CoA  (cytosol)
2. Acetyl-CoA:acetyl-CoA C-acetyltransferase (rxn00178_c0), EC 2.3.1.9
   2 Acetyl-CoA => CoA + Acetoacetyl-CoA  (cytosol)

Valine, leucine and isoleucine biosynthesis
1. (R)-2,3-Dihydroxy-3-methylpentanoate hydro-lyase (rxn03437_c0), EC 4.2.1.9
   2,3-Dihydroxy-3-methylvalerate => H2O + 3MOP  (cytosol)
2. acetyl-CoA:3-methyl-2-oxobutanoate C-acetyltransferase (thioester-hydrolysing, carboxymethyl-forming) (rxn00902_c0), EC 2.3.3.13, 4.1.3.12
   H2O + Acetyl-CoA + 3-Methyl-2-oxobutanoate => CoA + H+ + 2-Isopropylmalate  (cytosol)

Fatty Acid Metabolism
1. stearoyl-CoA desaturase (n-C18:0CoA -> n-C18:1CoA) (rxn09458_c0)
   2 H2O + NADP + Octadecenoyl-CoA => NADPH + O2 + 2 H+ + strcoa  (cytosol)

Transport, extracellular
1. calcium transport in/out via proton antiporter (rxn05514_c0), EC 2.A.19.-.-
   Ca2+ [extracellular space] + H+ [cytosol] => Ca2+ [cytosol] + H+ [extracellular space]

Valine, leucine, and isoleucine metabolism
1. acyl-CoA dehydrogenase (isovaleryl-CoA) (rxn13659_c0), EC 1.3.99.10
   NADH + H+ + Dimethylacryloyl-CoA => NAD + Isovaleryl-CoA  (cytosol)
2. 3-isopropylmalate dehydrogenase (rxn13022_c0)
   NAD + 2-Isopropylmalate => NADH + CO2 + 4MOP  (cytosol)

superpathway of branched chain amino acid biosynthesis
1. ketol-acid reductoisomerase (2-Acetolactate) (rxn08764_c0), EC 1.1.1.86
   NADPH + H+ + 2-Aceto-2-hydroxybutanoate => NADP + 2,3-Dihydroxy-3-methylvalerate  (cytosol)

Nitrogen metabolism
1. carbonate hydro-lyase (carbon-dioxide-forming) (rxn00102_c0), EC 4.2.1.1
   H2O + CO2 => H+ + H2CO3  (cytosol)